SRR9219827.asm1 (Gibbons-Lab/2021_microbiome_course_data): Cofactor and Prosthetic Group Biosynthesis
Organism: an organism or community that the file does not name
98 reactions and 68 genes.
The model file names no subsystems; reactions are grouped by the subsystem or pathway that their identifiers have in BiGG, VMH, KEGG or MetaCyc, so a group may be only a fragment of its pathway.

1. 4-amino-4-deoxychorismate synthase, EC 2.6.1.85
   Chorismate + L-Glutamine => 4-amino-4-deoxychorismate + L-Glutamate  (cytosol)
   Genes: k141_14_78 or k141_25_47 or (k141_14_78 and k141_25_47)

2. 4-aminobenzoate synthase, EC 4.1.3.38
   4-amino-4-deoxychorismate => 4-Aminobenzoate + H+ + Pyruvate  (cytosol)
   Genes: k141_25_47 or k141_29_269

3. Dihydropteroate synthase, EC 2.5.1.15
   4-Aminobenzoate + 6-hydroxymethyl-dihydropterin pyrophosphate => Dihydropteroate + Diphosphate  (cytosol)
   Genes: k141_33_357

4. Dihydrofolate synthase, EC 6.3.2.12, 6.3.2.17
   ATP + Dihydropteroate + L-Glutamate => ADP + 7,8-Dihydrofolate + H+ + Phosphate  (cytosol)
   Genes: k141_23_117

5. Dihydrofolate reductase, EC 1.5.1.3
   7,8-Dihydrofolate + H+ + NADPH <=> NADP+ + 5,6,7,8-Tetrahydrofolate  (cytosol)
   Genes: k141_33_334 or k141_33_335 or k141_33_357

6. 1-deoxy-D-xylulose 5-phosphate synthase, EC 2.2.1.7
   Glyceraldehyde 3-phosphate + H+ + Pyruvate => CO2 + 1-deoxy-D-xylulose 5-phosphate  (cytosol)
   Genes: k141_29_50

7. 1-deoxy-D-xylulose reductoisomerase, EC 1.1.1.267
   1-deoxy-D-xylulose 5-phosphate + H+ + NADPH => 2-C-methyl-D-erythritol 4-phosphate + NADP+  (cytosol)
   Genes: k141_23_199

8. 2-C-methyl-D-erythritol 4-phosphate cytidylyltransferase, EC 2.7.7.60
   2-C-methyl-D-erythritol 4-phosphate + CTP + H+ => 4-(cytidine 5'-diphospho)-2-C-methyl-D-erythritol + Diphosphate  (cytosol)
   Genes: k141_33_205

9. 4-(cytidine 5'-diphospho)-2-C-methyl-D-erythritol kinase, EC 2.7.1.148
   4-(cytidine 5'-diphospho)-2-C-methyl-D-erythritol + ATP => 2-phospho-4-(cytidine 5'-diphospho)-2-C-methyl-D-erythritol + ADP + H+  (cytosol)
   Genes: k141_25_93

10. 2-C-methyl-D-erythritol 2,4-cyclodiphosphate synthase, EC 4.6.1.12
   2-phospho-4-(cytidine 5'-diphospho)-2-C-methyl-D-erythritol => 2-C-methyl-D-erythritol 2,4-cyclodiphosphate + CMP  (cytosol)
   Genes: k141_29_230

11. 2C-methyl-D-erythritol 2,4 cyclodiphosphate dehydratase
   2-C-methyl-D-erythritol 2,4-cyclodiphosphate + NADH => 1-hydroxy-2-methyl-2-(E)-butenyl 4-diphosphate + H2O + NAD+  (cytosol)
   Genes: k141_23_198

12. 1-hydroxy-2-methyl-2-(E)-butenyl 4-diphosphate reductase (dmpp), EC 1.17.1.2
   1-hydroxy-2-methyl-2-(E)-butenyl 4-diphosphate + H+ + NADH => Dimethylallyl diphosphate + H2O + NAD+  (cytosol)
   Genes: k141_23_111 or k141_29_235

13. Dimethylallyltranstransferase, EC 2.5.1.1
   Dimethylallyl diphosphate + Isopentenyl diphosphate => Geranyl diphosphate + Diphosphate  (cytosol)
   Genes: k141_23_50

14. Geranyltranstransferase, EC 2.5.1.10
   Geranyl diphosphate + Isopentenyl diphosphate => Farnesyl diphosphate + Diphosphate  (cytosol)
   Genes: k141_23_195 or k141_23_50

15. Octaprenyl pyrophosphate synthase, EC 2.5.1.90
   Farnesyl diphosphate + 5 Isopentenyl diphosphate => All-trans-Octaprenyl diphosphate + 5 Diphosphate  (cytosol)
   Genes: k141_23_50

16. 1,4-dihydroxy-2-naphthoate octaprenyltransferase
   1,4-Dihydroxy-2-naphthoate + All-trans-Octaprenyl diphosphate => 2-Demethylmenaquinone 8 + CO2 + H+ + Diphosphate  (cytosol)
   Genes: k141_33_323

17. S-adenosylmethione:2-demethylmenaquinone methyltransferase
   2-Demethylmenaquinone 8 + S-Adenosyl-L-methionine => S-Adenosyl-L-homocysteine + H+ + Menaquinone 8  (cytosol)

18. 1,4-dihydroxy-2-naphthoate octaprenyltransferase, EC 2.5.1.74
   1,4-Dihydroxy-2-naphthoate + H+ + All-trans-Octaprenyl diphosphate => 2-Demethylmenaquinol 8 + CO2 + Diphosphate  (cytosol)
   Genes: k141_33_323

19. Hydroxybenzoate octaprenyltransferase, EC 2.5.1.39
   4-Hydroxybenzoate + All-trans-Octaprenyl diphosphate => 3-Octaprenyl-4-hydroxybenzoate + Diphosphate  (cytosol)

20. Octaprenyl-hydroxybenzoate decarboxylase, EC 4.1.1.98
   3-Octaprenyl-4-hydroxybenzoate + H+ => 2-Octaprenylphenol + CO2  (cytosol)

21. 2-Octaprenylphenol hydroxylase
   2-Octaprenylphenol + 0.5 O2 => 2-Octaprenyl-6-hydroxyphenol  (cytosol)
   Genes: k141_33_42

22. Undecaprenyl diphosphate synthase, EC 2.5.1.31
   Farnesyl diphosphate + 8 Isopentenyl diphosphate + H+ => 8 Diphosphate + Undecaprenyl diphosphate  (cytosol)
   Genes: k141_23_195 or (k141_23_195 and k141_23_50)

23. 1-hydroxy-2-methyl-2-(E)-butenyl 4-diphosphate reductase (ipdp), EC 1.17.1.2
   1-hydroxy-2-methyl-2-(E)-butenyl 4-diphosphate + H+ + NADH => H2O + Isopentenyl diphosphate + NAD+  (cytosol)
   Genes: k141_23_111 or k141_29_235

24. Thiazole phosphate synthesis
   ATP + L-Cysteine + 1-deoxy-D-xylulose 5-phosphate + L-Tyrosine => 4-Hydroxy-benzyl alcohol + 4-Methyl-5-(2-phosphoethyl)-thiazole + L-Alanine + AMP + CO2 + H2O + H+ + Diphosphate  (cytosol)
   Genes: k141_29_280 or k141_33_7 or k141_33_8 or (k141_29_280 and k141_33_8) or (k141_29_280 and k141_33_7 and k141_33_9)

25. Thiamine-phosphate diphosphorylase, EC 2.5.1.3
   2-Methyl-4-amino-5-hydroxymethylpyrimidine diphosphate + 4-Methyl-5-(2-phosphoethyl)-thiazole + H+ => Diphosphate + Thiamin monophosphate  (cytosol)
   Genes: k141_23_187 or k141_29_340

26. Thiamine-phosphate kinase, EC 2.7.4.16
   ATP + Thiamin monophosphate => ADP + Thiamine diphosphate  (cytosol)

27. Thiamin pyrophosphatase, EC 3.6.1.-, 3.6.1.15
   H2O + Thiamine diphosphate => H+ + Phosphate + Thiamin monophosphate  (cytosol)
   Genes: k141_33_163

28. Alanine transaminase
   L-Alanine + Pyridoxal 5'-phosphate => Pyridoxamine 5'-phosphate + Pyruvate  (cytosol)
   Genes: k141_14_95

29. Hypothetical enyme, EC 3.1.3.74
   H2O + Pyridoxamine 5'-phosphate => Phosphate + Pyridoxamine  (cytosol)

30. Pyridoxamine kinase, EC 2.7.1.35
   ATP + Pyridoxamine => ADP + H+ + Pyridoxamine 5'-phosphate  (cytosol)
   Genes: k141_29_155

31. Glutamyl-tRNA synthetase, EC 6.1.1.17, 6.1.1.24
   ATP + L-Glutamate + TRNA (Glu) => AMP + L-Glutamyl-tRNA(Glu) + Diphosphate  (cytosol)
   Genes: k141_33_113

32. Glutamyl-tRNA reductase, EC 1.2.1.70
   L-Glutamyl-tRNA(Glu) + H+ + NADPH => L-Glutamate 1-semialdehyde + NADP+ + TRNA (Glu)  (cytosol)

33. GSEALD
   L-Glutamate 1-semialdehyde + H2O + NADP+ => L-Glutamate + 2 H+ + NADPH  (cytosol)

34. Pyridoxal 5-phosphate synthase, EC 4.3.3.6
   Glyceraldehyde 3-phosphate + L-Glutamine + D-Ribulose 5-phosphate <=> L-Glutamate + 3 H2O + H+ + Phosphate + Pyridoxal 5'-phosphate  (cytosol)
   Genes: k141_32_100 or (k141_32_100 and k141_32_101)

35. D-alanine transaminase
   D-Alanine + Pyridoxal 5'-phosphate => Pyridoxamine 5'-phosphate + Pyruvate  (cytosol)
   Genes: k141_14_95

36. 4-amino-2-methyl-5-phosphomethylpyrimidine synthetase
   5-amino-1-(5-phospho-D-ribosyl)imidazole + H2O + NAD+ => 4-Amino-2-methyl-5-phosphomethylpyrimidine + 2 Formate + 3 H+ + NADH  (cytosol)
   Genes: k141_29_340

37. Phosphomethylpyrimidine kinase, EC 2.7.4.7
   4-Amino-2-methyl-5-phosphomethylpyrimidine + ATP => 2-Methyl-4-amino-5-hydroxymethylpyrimidine diphosphate + ADP  (cytosol)
   Genes: k141_23_187 or k141_29_155

38. 5-amino-6-(5-phosphoribosylamino)uracil reductase, EC 1.1.1.193
   5-Amino-6-(5'-phosphoribosylamino)uracil + H+ + NADPH => 5-Amino-6-(5'-phosphoribitylamino)uracil + NADP+  (cytosol)
   Genes: k141_33_364

39. Pyrimidine phosphatase, EC 3.1.3.-, 3.1.3.104
   5-Amino-6-(5'-phosphoribitylamino)uracil + H2O => 4-(1-D-Ribitylamino)-5-aminouracil + Phosphate  (cytosol)
   Genes: k141_23_21

40. Riboflavin synthase, EC 2.5.1.78, 2.5.1.9
   4-(1-D-Ribitylamino)-5-aminouracil + 3,4-dihydroxy-2-butanone 4-phosphate => 6,7-Dimethyl-8-(1-D-ribityl)lumazine + 2 H2O + Phosphate  (cytosol)

41. Riboflavin synthase, EC 2.5.1.9
   2 6,7-Dimethyl-8-(1-D-ribityl)lumazine => 4-(1-D-Ribitylamino)-5-aminouracil + Riboflavin C17H20N4O6  (cytosol)

42. Riboflavin kinase, EC 2.7.1.26
   ATP + Riboflavin C17H20N4O6 => ADP + FMN C17H19N4O9P + H+  (cytosol)
   Genes: k141_33_297

43. FMN adenylyltransferase, EC 2.7.7.2
   ATP + FMN C17H19N4O9P + H+ => FAD + Diphosphate  (cytosol)
   Genes: k141_33_297

44. 3,4-Dihydroxy-2-butanone-4-phosphate synthase, EC 4.1.99.12
   D-Ribulose 5-phosphate => 3,4-dihydroxy-2-butanone 4-phosphate + Formate  (cytosol)

45. Erythrose 4-phosphate dehydrogenase, EC 1.2.1.72
   D-Erythrose 4-phosphate + H2O + NAD+ <=> 4-Phospho-D-erythronate + 2 H+ + NADH  (cytosol)
   Genes: k141_23_109

46. Erythronate 4-phosphate (4per) dehydrogenase, EC 1.1.1.290
   4-Phospho-D-erythronate + NAD+ <=> H+ + NADH + 2-Oxo-3-hydroxy-4-phosphobutanoate  (cytosol)
   Genes: k141_23_141 or k141_33_249

47. R01195
   Reduced ferredoxin + H+ + NADP+ => Oxidized ferredoxin + NADPH  (cytosol)
   Genes: k141_25_30

48. GDP diphosphokinase, EC 2.7.6.5
   ATP + GDP => AMP + H+ + Guanosine 3',5'-bis(diphosphate)  (cytosol)
   Genes: k141_23_36 or k141_23_67

49. Guanosine-3',5'-bis(diphosphate) 3'-diphosphatase, EC 3.1.7.2
   H2O + Guanosine 3',5'-bis(diphosphate) => GDP + Diphosphate  (cytosol)
   Genes: k141_23_36 or k141_23_67

50. Glutathione oxidoreductase, EC 1.8.1.7
   Oxidized glutathione + H+ + NADPH <=> 2 Reduced glutathione + NADP+  (cytosol)

51. Glutathione hydralase (periplasmic), EC 3.4.19.13
   Reduced glutathione + H2O => Cys Gly + L-Glutamate  (periplasm)

52. GTP cyclohydrolase I, EC 3.5.4.16
   GTP + H2O => 2-Amino-4-hydroxy-6-(erythro-1,2,3-trihydroxypropyl)dihydropteridine triphosphate + Formate + H+  (cytosol)
   Genes: k141_33_356

53. Dihydroneopterin triphosphate pyrophosphatase, EC 3.6.1.67
   2-Amino-4-hydroxy-6-(erythro-1,2,3-trihydroxypropyl)dihydropteridine triphosphate + H2O => Dihydroneopterin monophosphate + H+ + Diphosphate  (cytosol)
   Genes: k141_19_79 or k141_21_3 or k141_29_20

54. Dihydroneopterin monophosphate dephosphorylase, EC 3.6.1.-
   Dihydroneopterin monophosphate + H2O => Dihydroneopterin + Phosphate  (cytosol)
   Genes: k141_19_79 or k141_21_3 or k141_22_17 or k141_29_20

55. Dihydroneopterin aldolase reversible, EC 4.1.2.25
   Dihydroneopterin <=> 6-hydroxymethyl dihydropterin + Glycolaldehyde  (cytosol)
   Genes: k141_33_358

56. 6-hydroxymethyl-dihydropterin pyrophosphokinase, EC 2.7.6.3
   6-hydroxymethyl dihydropterin + ATP => 6-hydroxymethyl-dihydropterin pyrophosphate + AMP + H+  (cytosol)
   Genes: k141_33_357 or k141_33_358

57. GTP diphosphokinase, EC 2.7.6.5
   ATP + GTP => AMP + Guanosine 3'-diphosphate 5'-triphosphate + H+  (cytosol)
   Genes: k141_23_36 or k141_23_67

58. Guanosine 3'-diphosphate 5'-triphosphate 3'-diphosphatase, EC 3.1.7.2
   Guanosine 3'-diphosphate 5'-triphosphate + H2O => GTP + Diphosphate  (cytosol)
   Genes: k141_23_36

59. Guanosine-5'-triphosphate,3'-diphosphate diphosphatase, EC 3.6.1.11, 3.6.1.40
   Guanosine 3'-diphosphate 5'-triphosphate + H2O => H+ + Phosphate + Guanosine 3',5'-bis(diphosphate)  (cytosol)
   Genes: k141_13_43 or k141_29_208

60. Hydroxyethylthiazole kinase, EC 2.7.1.50
   4-Methyl-5-(2-hydroxyethyl)-thiazole + ATP => 4-Methyl-5-(2-phosphoethyl)-thiazole + ADP + H+  (cytosol)
   Genes: k141_23_185

61. Hydroxymethylpyrimidine kinase (ATP), EC 2.7.1.49
   4-Amino-5-hydroxymethyl-2-methylpyrimidine + ATP => 4-Amino-2-methyl-5-phosphomethylpyrimidine + ADP + H+  (cytosol)
   Genes: k141_23_187

62. Lipoyl-adenylate protein ligase
   Lipoyl-AMP => AMP + Lipoate (protein bound)  (cytosol)
   Genes: k141_19_50

63. L threonine kinase, EC 2.7.1.177
   ATP + L-Threonine => ADP + H+ + L-Threonine O-3-phosphate  (cytosol)
   Genes: k141_25_46

64. NAD diphosphatase, EC 3.6.1.22, 3.6.1.9
   H2O + NAD+ => AMP + 2 H+ + NMN  (cytosol)
   Genes: k141_14_156 or k141_19_44

65. Nicotinamide-nucleotide adenylyltransferase, EC 2.7.7.1, 2.7.7.18
   ATP + H+ + NMN => NAD+ + Diphosphate  (cytosol)
   Genes: k141_14_92

66. NAD kinase, EC 2.7.1.23
   ATP + NAD+ => ADP + H+ + NADP+  (cytosol)
   Genes: k141_14_116

67. NAD synthase (nh3), EC 6.3.1.5, 6.3.5.1
   ATP + Deamino-NAD+ + Ammonium => AMP + H+ + NAD+ + Diphosphate  (cytosol)
   Genes: k141_23_19

68. Nicotinamidase, EC 3.5.1.19
   H2O + Nicotinamide => Nicotinate + Ammonium  (cytosol)
   Genes: k141_14_11

69. Nicotinic acid mononucleotide pyrophosphorylase, EC 6.3.4.21
   ATP + H2O + Nicotinate + 5-Phospho-alpha-D-ribose 1-diphosphate => ADP + Nicotinate D-ribonucleotide + Phosphate + Diphosphate  (cytosol)
   Genes: k141_33_165

70. Naphthoate synthase, EC 4.1.3.36
   O-Succinylbenzoyl-CoA => CoA + 1,4-Dihydroxy-2-naphthoate  (cytosol)

71. PDBL_3
   Dihydroxyacetone phosphate + L-Glutamine + D-Ribulose 5-phosphate => L-Glutamate + 3 H2O + H+ + Phosphate + Pyridoxal 5'-phosphate  (cytosol)
   Genes: k141_32_100 and k141_32_101

72. PDBL_4
   Dihydroxyacetone phosphate + L-Glutamine + Alpha-D-Ribose 5-phosphate => L-Glutamate + 3 H2O + H+ + Phosphate + Pyridoxal 5'-phosphate  (cytosol)
   Genes: k141_32_100 and k141_32_101

73. Porphobilinogen synthase, EC 4.2.1.24
   2 5-Amino-4-oxopentanoate => 2 H2O + H+ + Porphobilinogen  (cytosol)

74. Hydroxymethylbilane synthase, EC 2.5.1.61, 4.3.1.8
   H2O + 4 Porphobilinogen => Hydroxymethylbilane + 4 Ammonium  (cytosol)

75. Uroporphyrinogen-III synthase, EC 4.2.1.75
   Hydroxymethylbilane => H2O + Uroporphyrinogen III  (cytosol)

76. Uroporphyrinogen decarboxylase (uroporphyrinogen III), EC 4.1.1.37
   4 H+ + Uroporphyrinogen III => 4 CO2 + Coproporphyrinogen III  (cytosol)

77. Coproporphyrinogen oxidase (O2 required), EC 1.3.3.3
   Coproporphyrinogen III + 2 H+ + O2 => 2 CO2 + 2 H2O + Protoporphyrinogen IX  (cytosol)
   Genes: k141_29_317

78. Protoporphyrinogen oxidase (aerobic), EC 1.3.3.4
   1.5 O2 + Protoporphyrinogen IX => 3 H2O + Protoporphyrin  (cytosol)

79. Ferrochelatase, EC 4.99.1.1
   Fe2+ + Protoporphyrin => 2 H+ + Protoheme  (cytosol)

80. Oxygen Independent coproporphyrinogen-III oxidase, EC 1.3.98.3, 1.3.99.22
   2 S-Adenosyl-L-methionine + Coproporphyrinogen III => 2 CO2 + 2 5'-Deoxyadenosine + 2 L-Methionine + Protoporphyrinogen IX  (cytosol)
   Genes: k141_29_317

81. 5'-deoxyadenosine nuclosidase
   5'-Deoxyadenosine + H2O => 5'-deoxyribose + Adenine  (cytosol)

82. Pyridoxine kinase, EC 2.7.1.35
   ATP + Pyridoxine => ADP + H+ + Pyridoxine 5'-phosphate  (cytosol)
   Genes: k141_29_155

83. Pyridoxine 5'-phosphate oxidase (anaerboic
   NAD+ + Pyridoxine 5'-phosphate => H+ + NADH + Pyridoxal 5'-phosphate  (cytosol)

84. Tyrosine lyase, EC 4.1.99.19
   S-Adenosyl-L-methionine + NADPH + L-Tyrosine => P-Cresol + 5'-Deoxyadenosine + Dehydroglycine + H+ + L-Methionine + NADP+  (cytosol)
   Genes: k141_33_7

85. Aspartate 1-decarboxylase, EC 4.1.1.11, 4.1.1.15
   L-Aspartate + H+ => Beta-Alanine + CO2  (cytosol)

86. Pantothenate synthase, EC 6.3.2.1
   Beta-Alanine + ATP + (R)-Pantoate => AMP + H+ + (R)-Pantothenate + Diphosphate  (cytosol)
   Genes: k141_14_52

87. Pantothenate kinase, EC 2.7.1.33
   ATP + (R)-Pantothenate => D-4'-Phosphopantothenate + ADP + H+  (cytosol)
   Genes: k141_29_10

88. Phosphopantothenate-cysteine ligase, EC 6.3.2.5
   D-4'-Phosphopantothenate + CTP + L-Cysteine => N-((R)-4-Phosphopantothenoyl)-L-cysteine + CMP + H+ + Diphosphate  (cytosol)
   Genes: k141_29_11

89. Phosphopantothenoylcysteine decarboxylase, EC 4.1.1.36
   N-((R)-4-Phosphopantothenoyl)-L-cysteine + H+ => CO2 + Pantetheine 4'-phosphate  (cytosol)
   Genes: k141_29_11

90. Pantetheine-phosphate adenylyltransferase, EC 2.7.7.3
   ATP + H+ + Pantetheine 4'-phosphate => Dephospho-CoA + Diphosphate  (cytosol)
   Genes: k141_29_236 or k141_33_159

91. Dephospho-CoA kinase, EC 2.7.1.24
   ATP + Dephospho-CoA => ADP + CoA + H+  (cytosol)
   Genes: k141_29_236

92. L-aspartate oxidase, EC 1.5.99
   L-Aspartate + Fumarate => H+ + Iminoaspartate + Succinate  (cytosol)

93. Quinolinate synthase, EC 2.5.1.72
   Dihydroxyacetone phosphate + Iminoaspartate => 2 H2O + Phosphate + Quinolinate  (cytosol)

94. Nicotinate-nucleotide diphosphorylase (carboxylating), EC 2.4.2.19
   2 H+ + 5-Phospho-alpha-D-ribose 1-diphosphate + Quinolinate => CO2 + Nicotinate D-ribonucleotide + Diphosphate  (cytosol)

95. 3-methyl-2-oxobutanoate hydroxymethyltransferase, EC 2.1.2.11
   3-Methyl-2-oxobutanoate + H2O + 5,10-Methylenetetrahydrofolate => 2-Dehydropantoate + 5,6,7,8-Tetrahydrofolate  (cytosol)

96. 2-dehydropantoate 2-reductase, EC 1.1.1.169
   2-Dehydropantoate + H+ + NADPH => NADP+ + (R)-Pantoate  (cytosol)
   Genes: k141_25_8 or k141_25_9 or k141_29_36

97. 4-Hydroxy-L-threonine kinase, EC 2.7.1
   4-Hydroxy-L-threonine + ATP => ADP + H+ + O-Phospho-4-hydroxy-L-threonine  (cytosol)

98. 4-Hydroxy-L-threonine synthase, EC 4.2.3.1
   H2O + O-Phospho-4-hydroxy-L-threonine => 4-Hydroxy-L-threonine + Phosphate  (cytosol)
   Genes: k141_14_96

Genes: k141_14_96, k141_25_47, k141_29_269, k141_14_78, k141_14_95, k141_29_340, k141_33_364, k141_25_93, k141_29_317, k141_33_334, k141_33_335, k141_33_357, k141_23_117, k141_33_323, k141_33_358, k141_23_50, k141_23_111, k141_29_235, k141_19_79, k141_21_3, k141_22_17, k141_29_20, k141_29_236, k141_25_8, k141_25_9, k141_29_36, k141_23_199, k141_29_50, k141_23_109, k141_33_297, k141_25_30, k141_23_36, k141_23_67, k141_33_113, k141_23_195, k141_33_356, k141_13_43, k141_29_208, k141_23_185, k141_23_187, k141_19_50, k141_25_46, k141_23_198, k141_29_230, k141_33_205, k141_14_156, k141_19_44, k141_14_116, k141_23_19, k141_33_165, k141_14_92, k141_14_11, k141_33_42, k141_14_52, k141_32_100, k141_32_101, k141_23_141, k141_33_249, k141_23_21, k141_29_155, k141_29_10, k141_29_11, k141_33_159, k141_33_163, k141_29_280, k141_33_7, k141_33_8, k141_33_9